Glyoxylate and dicarboxylate metabolism in Staphylococcus aureus subsp aureus CBD 635
Subsystem of AGORA2 Staphylococcus aureus subsp aureus CBD 635, a genome-scale metabolic model of Staphylococcus aureus subsp aureus CBD 635, version 2.01. It holds 7 reactions and 9 genes.

reaction | equation | compartment | EC | gene rule | PMID
FDH: Formate Dehydrogenase | Formate + NAD+ → CO2 + NADH | cytosol | 1.2.1.2 | L230_RS16550 or L230_RS22125 or L230_RS16410 | -
GCALDL: Glycoaldehyde:CO2 ligase | CO2 + glycolaldehyde → H+ + 3-hydroxypyruvate | cytosol | 4.1.1.40 | - | -
GLFRDO: glu-L[c]:ferredoxin oxidoreductase (transaminating) | Oxidized ferredoxin + 2 L-glutamate ⇌ 2-Oxoglutarate + Reduced ferredoxin + L-glutamine | cytosol | 1.4.7.1 | L230_RS17290 | -
GLXO1: Glyoxylate Oxidase | glyoxylate + H2O + NAD+ → 2 H+ + NADH + oxalate(2-) | cytosol | - | L230_RS20545 or L230_RS26200 | -
GLYCLTDx: Glycolate dehydrogenase (NAD) | glyoxylate + H+ + NADH → glycolate + NAD+ | cytosol | 1.1.1.26 | (L230_RS16525 or L230_RS25805) and (L230_RS16525 or L230_RS25805) | -
GLYCLTDy: Glycolate Dehydrogenase (NADP) | glyoxylate + H+ + NADPH → glycolate + NADP+ | cytosol | 1.1.1.79 | (L230_RS25805 or L230_RS16525) and (L230_RS16525 or L230_RS25805) | -
PGLYCP: Phosphoglycolate Phosphatase | 2-phosphonatoglycolate(3-) + H2O → glycolate + phosphate | cytosol | 3.1.3.18 | L230_RS16605 | -

Genes: L230_RS16550, L230_RS22125, L230_RS16410, L230_RS17290, L230_RS20545, L230_RS26200, L230_RS16525, L230_RS25805, L230_RS16605